One subsystem of iCW773_fyc (ziyuanzu/PYF), a genome-scale metabolic model of Corynebacterium glutamicum ATCC 13032: 7 reactions and 7 genes.
The model file names no subsystems; reactions are grouped by the subsystem or pathway that their identifiers have in BiGG, VMH, KEGG or MetaCyc, so a group may be only a fragment of its pathway.

1. glycerate kinase, EC 2.7.1.165, 2.7.1.31
   ATP + (R)-Glycerate -> D_Glycerate 2-phosphate + ADP + H+  (cytosol)
   Genes: cg2284 Closed in the default model.

2. phosphoglycerate dehydrogenase, EC 1.1.1.95
   3-Phospho D glycerate + Nicotinamide adenine dinucleotide -> 3-Phosphohydroxypyruvate + H+ + Nicotinamide adenine dinucleotide - reduced  (cytosol)
   Genes: cg1451

3. phosphoserine transaminase, EC 2.6.1.52
   3-Phosphohydroxypyruvate + L_Glutamate -> 2-Oxoglutarate + O-Phospho L serine  (cytosol)
   Genes: cg0948

4. phosphoserine phosphatase (L_serine), EC 3.1.3.3
   H2O + O-Phospho L serine -> Phosphate + L_Serine  (cytosol)
   Genes: cg2779

5. glycine hydroxymethyltransferase, reversible, EC 2.1.2.1
   L_Serine + 5,6,7,8-Tetrahydrofolate <-> Glycine + H2O + 5,10_Methylenetetrahydrofolate  (cytosol)
   Genes: cg1133

6. L_serine deaminase, EC 4.3.1.15, 4.3.1.17, 4.3.1.19
   L_Serine -> Ammonium + Pyruvate  (cytosol)
   Genes: cg1852

7. sarcosine oxidase, EC 1.5.3.1
   H2O + O2 + Sarcosine -> Formaldehyde + Glycine + Hydrogen peroxide  (cytosol)
   Genes: cg1783 Closed in the default model.

Subsystem: Glycine and Serine Metabolism